folate polyglutamylation in an organism or community that the file does not name
Subsystem of ecoli_k12-draft (kshitijtandon/fisabio-gapseq-workshop), a genome-scale metabolic model of an organism or community that the file does not name. It holds 7 reactions and 2 genes.

reaction | equation | compartment | EC | gene rule | PMID
7,8-dihydropteroate:L-glutamate ligase (ADP-forming) | ATP + L-Glutamate + Dihydropteroate → Phosphate + H+ + ADP + Dihydrofolate | cytosol | 6.3.2.12 | NP_416818.1 | -
Tetrahydrofolate:L-glutamate gamma-ligase (ADP-forming) | ATP + L-Glutamate + Tetrahydrofolate → Phosphate + H+ + ADP + THF-L-glutamate | cytosol | 6.3.2.17 | NP_416818.1 | -
Formate:tetrahydrofolate ligase (ADP-forming) | ATP + Formate + Tetrahydrofolate → Phosphate + ADP + 10-Formyltetrahydrofolate | cytosol | 6.3.4.3 | - | -
10-Formyltetrahydrofolate:L-glutamate ligase (ADP-forming) | ATP + L-Glutamate + 10-Formyltetrahydrofolate → Phosphate + H+ + ADP + 10-Formyl-THF-L-glutamate | cytosol | 6.3.2.12 | NP_416818.1 | -
10-Formyltetrahydrofolyl L-glutamate:L-glutamate gamma-ligase (ADP-forming) | ATP + L-Glutamate + 10-Formyl-THF-L-glutamate → Phosphate + H+ + ADP + 10-Formyl-THF-polyglutamate | cytosol | 6.3.2.17 | NP_416818.1 | -
5,10-Methylenetetrahydrofolate:glycine hydroxymethyltransferase | H2O + Glycine + 5-10-Methylenetetrahydrofolate ⇌ L-Serine + Tetrahydrofolate | cytosol | 2.1.2.1 | NP_417046.1 | -
5,10-methylenetetrahydromethanopterin:glycine hydroxymethyltransferase | L-Serine + H4MPT → H2O + Glycine + 5,10-Methylenetetrahydromethanopterin | cytosol | 2.1.2.1 | NP_417046.1 | -